A KEGG organism pathway
Organism: Klebsiella michiganensis HKOPL1 (Prokaryotes > Bacteria > Enterobacteria > Klebsiella)
The steps and any description are KEGG's general ones. This genome's genes are matched to them by orthology.

Genes:
* J415_08720: DNA mismatch repair protein MutS [K03555]
* mutL (J415_00915): DNA mismatch repair protein [K03572]
* J415_08070: DNA mismatch repair protein [K03573]
* uvrD (J415_02060): DNA-dependent helicase II [K03657; EC 5.6.2.4]
* sbcB (J415_12710): exonuclease I [K01141; EC 3.1.11.1]
* xseA (J415_10405): exodeoxyribonuclease VII large subunit [K03601; EC 3.1.11.6]
* J415_24965: exodeoxyribonuclease VII small subunit [K03602; EC 3.1.11.6]
* J415_13800: exodeoxyribonuclease X [K10857; EC 3.1.11.-]
* J415_07410: ssDNA exonuclease RecJ [K07462; EC 3.1.-.-]
* J415_01400: ssDNA-binding protein [K03111]
* J415_10295: single stranded DNA-binding protein [K03111]
* dnaE (J415_26190): DNA polymerase III subunit alpha [K02337; EC 2.7.7.7]
* J415_03170: DNA polymerase III subunit beta [K02338; EC 2.7.7.7]
* holA (J415_23280): DNA polymerase III subunit delta [K02340; EC 2.7.7.7]
* J415_20215: DNA polymerase III subunit delta' [K02341; EC 2.7.7.7]
* J415_26040: DNA polymerase III subunit epsilon [K02342; EC 2.7.7.7]
* J415_13805: DNA polymerase III subunit theta [K02345; EC 2.7.7.7]
* J415_00415: DNA polymerase III subunit chi [K02339; EC 2.7.7.7]
* J415_27475: DNA polymerase III subunit psi [K02344; EC 2.7.7.7]
* ligB (J415_03765): NAD-dependent DNA ligase LigB [K01972; EC 6.5.1.2]
* ligA (J415_10810): NAD-dependent DNA ligase LigA [K01972; EC 6.5.1.2]
* J415_05165: DNA adenine methylase [K06223; EC 2.1.1.72]
* J415_19855: DNA adenine methylase [K06223; EC 2.1.1.72]

This pathway is Mismatch repair - Klebsiella michiganensis HKOPL1.
KEGG pathway koy03430
Class: Genetic Information Processing > Replication and repair
